One subsystem of Listeria_monocytogenes_J0161_FSL_R2_499 (opencobra/cobratoolbox), a genome-scale metabolic model of Listeria monocytogenes J0161: 7 reactions and 8 genes.

1. D-alanine transaminase, EC 2.6.1.21
   2-Oxoglutarate + D-alanine <-> pyruvate + D-Glutamate  (cytosol)
   Genes: 393130.11.peg.1666

2. glutamate racemase, EC 5.1.1.3
   D-Glutamate <-> L-glutamate(1-)  (cytosol)
   Genes: 393130.11.peg.1280

3. glutamine synthetase, EC 6.3.1.2
   ATP + L-glutamate(1-) + Ammonium -> H+ + phosphate + ADP + L-glutamine  (cytosol)
   Genes: 393130.11.peg.1343

4. L-Glutamate:NADP+ oxidoreductase (transaminating)
   NADP+ + 2 L-glutamate(1-) <-> H+ + NADPH + 2-Oxoglutarate + L-glutamine  (cytosol)
   Genes: 393130.11.peg.1778 and 393130.11.peg.1779

5. glutamate dehydrogenase (NADP), EC 1.4.1.13, 1.4.1.3, 1.4.1.4
   H2O + NADP+ + L-glutamate(1-) <-> H+ + NADPH + 2-Oxoglutarate + Ammonium  (cytosol)
   Genes: 393130.11.peg.603

6. glutamate synthase (NADPH), EC 1.4.1.13
   H+ + NADPH + 2-Oxoglutarate + L-glutamine -> NADP+ + 2 L-glutamate(1-)  (cytosol)
   Genes: 393130.11.peg.1779 and 393130.11.peg.1778

7. Glutamate Decarboxylase, EC 4.1.1.15
   H+ + L-glutamate(1-) -> CO2 + 4-Aminobutanoate  (cytosol)
   Genes: 393130.11.peg.2424 or 393130.11.peg.2497

Genes: 393130.11.peg.1666, 393130.11.peg.1343, 393130.11.peg.2424, 393130.11.peg.2497, 393130.11.peg.603, 393130.11.peg.1778, 393130.11.peg.1779, 393130.11.peg.1280

Subsystem: Glutamate metabolism